Isoprenoid Biosynthesis in Thiobacillus denitrificans ATCC 25259
Subsystem of Thiobacillus denitrificans ATCC 25259 SEED model (ModelSEED/ProjectNotebooks), a genome-scale metabolic model of Thiobacillus denitrificans ATCC 25259. It holds 3 reactions and 2 genes.

reaction | equation | compartment | EC | gene rule | PMID
MECDPDH | NADH + H+ + 2-C-methyl-D-erythritol2-4-cyclodiphosphate -> H2O + NAD + 1-Hydroxy-2-methyl-2-butenyl 4-diphosphate | cytosol | - | peg.396 | -
1-hydroxy-2-methyl-2-(E)-butenyl 4-diphosphate reductase (ipdp) | NADH + H+ + 1-Hydroxy-2-methyl-2-butenyl 4-diphosphate -> H2O + NAD + Isopentenyldiphosphate | cytosol | 1.17.1.2 | peg.1957 | -
1-hydroxy-2-methyl-2-(E)-butenyl 4-diphosphate reductase (dmpp) | NADH + H+ + 1-Hydroxy-2-methyl-2-butenyl 4-diphosphate -> H2O + NAD + DMAPP | cytosol | 1.17.1.2 | peg.1957 | -

Genes: peg.1957, peg.396